One subsystem of Path2Models BMID000000141324, a genome-scale metabolic model of Salmonella paratyphi A (strain AKU_12601): 3 reactions and 2 genes.
The model assigns no subsystems; reactions are grouped by the KEGG pathway of their KEGG reaction, so a group may be only a fragment of its pathway. Arrows are two-way because the pipeline did not curate directions.

- H2O + 3-Chloro-2-methyldienelactone <=> H(+) + 3-chloro-2-methyl-maleylacetate in the intracellular. dienelactone hydrolase (EC 3.1.1.45), encoded by SSPA3546. KEGG R09220.
- H2O + 2-chloro-5-methyl-dienelactone <=> H(+) + 2-chloro-5-methyl-maleylacetate in the intracellular. dienelactone hydrolase (EC 3.1.1.-, 3.1.1.45), encoded by SSPA3546. KEGG R09222.
- H2O + 3-phenylphenol + NADP(+) <=> H(+) + dioxygen + NADPH + toluene in the intracellular. Toluene,NADPH:oxogen oxidoreductase (3-hydroxylating) (EC 1.14.13.-), encoded by SSPA1860. KEGG R03562.

Genes: SSPA3546, SSPA1860

Subsystem: Toluene degradation